A KEGG organism pathway
Organism: Nitratidesulfovibrio vulgaris RCH1 (Prokaryotes > Bacteria > Thermodesulfobacteriota > Nitratidesulfovibrio) (part 5 of 6)
Projected from a reference pathway through KEGG orthologs, so not all of it need apply to this organism.

Further reactions:
* 3-Amino-2-oxopropyl phosphate <=> Pyridoxine phosphate. 3-Amino-2-oxopropyl phosphate + 1-Deoxy-D-xylulose 5-phosphate <=> Pyridoxine phosphate + Orthophosphate + 2 H2O (R05838, EC 2.6.99.2). Catalysed by pyridoxine 5-phosphate synthase: Deval_1399.
* Thiamin monophosphate <=> Thiamine. Thiamin monophosphate + H2O <=> Thiamine + Orthophosphate (R02135, EC 3.1.3.100). Catalysed by ribosome biogenesis GTPase / thiamine phosphate phosphatase: Deval_2066.
* L-Tryptophan <=> Tryptamine. L-Tryptophan <=> Tryptamine + CO2 (R00685, EC 4.1.1.105, 4.1.1.28). Catalysed by aromatic-L-amino-acid/L-tryptophan decarboxylase: Deval_0798.
* (S)-Malate <=> Glyoxylate. (S)-Malate + CoA <=> Acetyl-CoA + H2O + Glyoxylate (R00472, EC 2.3.3.9). Catalysed by malate synthase: Deval_0645.
* 7,8-Dihydroneopterin 3'-triphosphate <=> 6-Pyruvoyltetrahydropterin. 7,8-Dihydroneopterin 3'-triphosphate <=> 6-Pyruvoyltetrahydropterin + Triphosphate (R04286, EC 4.2.3.12). Catalysed by 6-pyruvoyltetrahydropterin/6-carboxytetrahydropterin synthase: Deval_1247, Deval_2449.
* L-Tyrosine <=> Tyramine. L-Tyrosine <=> Tyramine + CO2 (R00736, EC 4.1.1.28). Catalysed by aromatic-L-amino-acid/L-tryptophan decarboxylase: Deval_0798.
* Ammonia <=> L-Glutamine. ATP + L-Glutamate + Ammonia <=> ADP + Orthophosphate + L-Glutamine (R00253, EC 6.3.1.2). Catalysed by glutamine synthetase: Deval_0030, Deval_1159.
* D-Glyceraldehyde <=> D-Glycerate. D-Glyceraldehyde + H2O + Oxidized ferredoxin <=> D-Glycerate + H+ + Reduced ferredoxin (R08571, EC 1.2.7.5). Catalysed by aldehyde:ferredoxin oxidoreductase: Deval_0631, Deval_1088.
* O-Phospho-L-homoserine <=> L-Threonine. O-Phospho-L-homoserine + H2O <=> L-Threonine + Orthophosphate (R01466, EC 4.2.3.1). Catalysed by threonine synthase: Deval_2967.
* Pantothenate <=> D-4'-Phosphopantothenate. ATP + Pantothenate <=> ADP + D-4'-Phosphopantothenate (R03018, EC 2.7.1.33). Catalysed by type III pantothenate kinase: Deval_0291.
* L-Serine <=> Pyruvate. L-Serine <=> Pyruvate + Ammonia (R00220, EC 4.3.1.17). Catalysed by L-serine dehydratase: Deval_1996.
* 8-Amino-7-(carboxyamino)nonanoate <=> Dethiobiotin. 8-Amino-7-(carboxyamino)nonanoate + ATP <=> Dethiobiotin + ADP + Orthophosphate (R12934, EC 6.3.3.3). Catalysed by dethiobiotin synthetase: Deval_2367.
* 1D-myo-Inositol 3-phosphate <=> myo-Inositol. 1D-myo-Inositol 3-phosphate + H2O <=> myo-Inositol + Orthophosphate (R01187, EC 3.1.3.25). Catalysed by myo-inositol-1(or 4)-monophosphatase: Deval_1612.
* 5-Hydroxy-L-tryptophan <=> Serotonin. 5-Hydroxy-L-tryptophan <=> Serotonin + CO2 (R02701, EC 4.1.1.28). Catalysed by aromatic-L-amino-acid/L-tryptophan decarboxylase: Deval_0798.
* 3,4-Dihydroxy-L-phenylalanine <=> Dopamine. 3,4-Dihydroxy-L-phenylalanine <=> Dopamine + CO2 (R02080, EC 4.1.1.28). Catalysed by aromatic-L-amino-acid/L-tryptophan decarboxylase: Deval_0798.
* (S)-Malate <=> Pyruvate + CO2. (S)-Malate + NADP+ <=> Pyruvate + CO2 + NADPH + H+ (R00216, EC 1.1.1.40). Catalysed by malate dehydrogenase (oxaloacetate-decarboxylating)(NADP+): Deval_0376.
* UDP-alpha-D-galactose <=> UDP-glucose. UDP-glucose <=> UDP-alpha-D-galactose (R00291, EC 5.1.3.2). Catalysed by UDP-glucose 4-epimerase: Deval_0309, Deval_0508, Deval_1255, Deval_2768.
* 1-Acyl-sn-glycerol 3-phosphate <=> Phosphatidate. Phosphatidate + CoA <=> 1-Acyl-sn-glycerol 3-phosphate + Acyl-CoA (R02241, EC 2.3.1.51). Catalysed by 1-acyl-sn-glycerol-3-phosphate acyltransferase: Deval_1604.
* (S)-1-Pyrroline-5-carboxylate <=> L-Proline. L-Proline + NAD+ <=> (S)-1-Pyrroline-5-carboxylate + NADH + H+ (R01248, EC 1.5.1.2). Catalysed by pyrroline-5-carboxylate reductase: Deval_2162.
* 3-Phospho-D-glycerate <=> 3-Phosphonooxypyruvate. 3-Phospho-D-glycerate + NAD+ <=> 3-Phosphonooxypyruvate + NADH + H+ (R01513, EC 1.1.1.95). Catalysed by D-3-phosphoglycerate dehydrogenase / 2-oxoglutarate reductase: Deval_0306.
* Prephenate <=> Phenylpyruvate. Prephenate <=> Phenylpyruvate + H2O + CO2 (R01373, EC 4.2.1.51). Catalysed by chorismate mutase / prephenate dehydratase: Deval_0423.
* Phenylpyruvate <=> L-Phenylalanine. L-Phenylalanine + 2-Oxoglutarate <=> Phenylpyruvate + L-Glutamate (R00694, EC 2.6.1.1, 2.6.1.9). Catalysed by aspartate aminotransferase: Deval_2979; histidinol-phosphate aminotransferase: Deval_0949; aspartate aminotransferase: Deval_0773.
* L-Arogenate <=> L-Phenylalanine. L-Arogenate <=> L-Phenylalanine + H2O + CO2 (R00691, EC 4.2.1.51). Catalysed by chorismate mutase / prephenate dehydratase: Deval_0423.
* L-Histidine <=> D-Histidine (R12313, EC 5.1.1.24). Catalysed by histidine racemase: Deval_2536.
* UDP-glucuronate <=> UDP-D-xylose. UDP-glucuronate <=> UDP-D-xylose + CO2 (R01384, EC 4.1.1.35). Catalysed by UDP-glucuronate decarboxylase: Deval_2268.
* Nitrite <=> Ammonia. Ammonia + 2 H2O + 6 Ferricytochrome c <=> Nitrite + 6 Ferrocytochrome c + 6 H+ (R05712, EC 1.7.2.2). Catalysed by nitrite reductase (cytochrome c-552): Nitrite reductase (cytochrome (Deval_0571); cytochrome c nitrite reductase small subunit: Deval_0570.
* GDP-4-dehydro-6-deoxy-D-mannose <=> GDP-L-fucose. GDP-L-fucose + NADP+ <=> GDP-4-dehydro-6-deoxy-D-mannose + NADPH + H+ (R05692, EC 1.1.1.271). Catalysed by GDP-L-fucose synthase: Deval_0117.
* Hexadecanoic acid <=> Palmitoyl-CoA. ATP + Hexadecanoic acid + CoA <=> AMP + Palmitoyl-CoA + Diphosphate (R01280, EC 6.2.1.3). Catalysed by long-chain-fatty-acid---CoA ligase: Deval_1838, Deval_2882.
* Ubiquinone + NADH + H+ => Ubiquinol + NAD+. Ubiquinone + NADH + H+ + 4 H+ <=> Ubiquinol + NAD+ + 4 H+ (R11945, EC 7.1.1.2). Catalysed by NADH-quinone oxidoreductase subunit C: Deval_2124; NADH-quinone oxidoreductase subunit H: Deval_2121.
* D-Ribose 5-phosphate <=> 5-Phospho-alpha-D-ribose 1-diphosphate. ATP + D-Ribose 5-phosphate <=> AMP + 5-Phospho-alpha-D-ribose 1-diphosphate (R01049, EC 2.7.6.1). Catalysed by ribose-phosphate pyrophosphokinase: Deval_1719.
* (Glc)3 (GlcNAc)2 (Man)9 (PP-Dol)1 + Protein asparagine <=> Dolichyl diphosphate + (Glc)3 (GlcNAc)2 (Man)9 (Asn)1. Protein asparagine + G00008 <=> Dolichyl diphosphate + G00009 (R05976, EC 2.4.99.18). Catalysed by dolichyl-diphosphooligosaccharide---protein glycosyltransferase: Deval_1154.
* 2-Oxoadipate <=> Glutaryl-CoA. 2-Oxoadipate + CoA + NAD+ <=> Glutaryl-CoA + CO2 + NADH + H+ (R01933, EC 1.2.1.-). Catalysed by dihydrolipoyl dehydrogenase: Deval_1864.
* Malonyl-[acyl-carrier protein] + Hexadecanoyl-[acp] <=> 3-Oxostearoyl-[acp]. Hexadecanoyl-[acp] + Malonyl-[acyl-carrier protein] <=> 3-Oxostearoyl-[acp] + Acyl-carrier protein + CO2 (R07762, EC 2.3.1.179). Catalysed by 3-oxoacyl-[acyl-carrier-protein] synthase II: Deval_1112, Deval_2364.
* 3-Oxostearoyl-[acp] <=> (3R)-3-Hydroxyoctadecanoyl-[acyl-carrier protein]. 3-Oxostearoyl-[acp] + NADPH + H+ <=> (3R)-3-Hydroxyoctadecanoyl-[acyl-carrier protein] + NADP+ (R07763, EC 1.1.1.100). Catalysed by 3-oxoacyl-[acyl-carrier protein] reductase: Deval_1114, Deval_2362, Deval_2896.
* (3R)-3-Hydroxyoctadecanoyl-[acyl-carrier protein] <=> (2E)-Octadecenoyl-[acp]. (3R)-3-Hydroxyoctadecanoyl-[acyl-carrier protein] <=> (2E)-Octadecenoyl-[acp] + H2O (R07764, EC 2.3.1.-, 4.2.1.-). Catalysed by 3-hydroxyacyl-[acyl-carrier-protein] dehydratase: Deval_2192, Deval_2361.
* (2E)-Octadecenoyl-[acp] <=> Octadecanoyl-[acyl-carrier protein]. (2E)-Octadecenoyl-[acp] + NADH + H+ <=> Octadecanoyl-[acyl-carrier protein] + NAD+ (R07765, EC 1.3.1.9). Catalysed by enoyl-[acyl-carrier protein] reductase I: Deval_0731.
* Retinol <=> Retinal. Retinol + NAD+ <=> Retinal + NADH + H+ (R02124, EC 1.1.1.1). Catalysed by alcohol dehydrogenase: Deval_2217, Deval_2665, Deval_2684.
* CoA <=> Acyl-carrier protein. CoA + Apo-[acyl-carrier protein] <=> Adenosine 3',5'-bisphosphate + Acyl-carrier protein (R01625, EC 2.7.8.7). Catalysed by holo-[acyl-carrier protein] synthase: Deval_1398.
* Pantetheine 4'-phosphate <=> Dephospho-CoA. Dephospho-CoA + H2O <=> Pantetheine 4'-phosphate + AMP (R03036, EC 3.6.1.9). Catalysed by nucleoside triphosphate diphosphatase: Deval_1094.
* Propanoyl-CoA <=> Propanoyl phosphate. Propanoyl-CoA + Orthophosphate <=> Propanoyl phosphate + CoA (R00921, EC 2.3.1.8). Catalysed by phosphate acetyltransferase: Deval_2800.
* Fumarate <=> L-Aspartate. L-Aspartate <=> Fumarate + Ammonia (R00490, EC 4.3.1.1). Catalysed by aspartate ammonia-lyase: Deval_1435, Deval_1532.
* L-Glutamate <=> L-Glutamine. L-Glutamine + H2O <=> L-Glutamate + Ammonia (R00256, EC 3.5.1.2, 6.3.5.5). Catalysed by carbamoyl-phosphate synthase large subunit: Deval_0187; carbamoyl-phosphate synthase small subunit: Deval_2877; phosphoribosylformylglycinamidine synthase subunit PurQ / glutaminase: Deval_1671.
* L-Glutamate <=> D-Glutamate (R00260, EC 5.1.1.3). Catalysed by glutamate racemase: Deval_0709.
* 2-Oxoglutarate <=> L-Glutamate. 2 L-Glutamate + NADP+ <=> L-Glutamine + 2-Oxoglutarate + NADPH + H+ (R00114, EC 1.4.1.13). Catalysed by glutamate synthase (NADPH) large chain: Deval_3041; glutamate synthase (NADPH) small chain: Deval_1680, Deval_2283.
* L-Glutamate <=> (S)-1-Pyrroline-5-carboxylate. (S)-1-Pyrroline-5-carboxylate + NAD+ + 2 H2O <=> L-Glutamate + NADH + H+ (R00707, EC 1.2.1.88). Catalysed by RHH-type transcriptional regulator, proline utilization regulon repressor / proline dehydrogenase / delta 1-pyrroline-5-carboxylate dehydrogenase: Deval_3067.
* 2-Oxoglutarate <=> L-Glutamate. L-Glutamate + NAD+ + H2O <=> 2-Oxoglutarate + Ammonia + NADH + H+ (R00243, EC 1.4.1.2). Catalysed by glutamate dehydrogenase: Deval_0890.
* 2-Hydroxy-3-oxopropanoate <=> 2-Dehydro-3-deoxy-D-glucarate. 2-Hydroxy-3-oxopropanoate + Pyruvate <=> 2-Dehydro-3-deoxy-D-glucarate (R03277, EC 4.1.2.20). Catalysed by 2-dehydro-3-deoxyglucarate aldolase: Deval_0310.
* (4R)-4-Hydroxy-2-oxoglutarate <=> L-erythro-4-Hydroxyglutamate. L-erythro-4-Hydroxyglutamate + 2-Oxoglutarate <=> (4R)-4-Hydroxy-2-oxoglutarate + L-Glutamate (R05052, EC 2.6.1.1). Catalysed by aspartate aminotransferase: Deval_2979; aspartate aminotransferase: Deval_0773.
* L-erythro-4-Hydroxyglutamate <=> L-1-Pyrroline-3-hydroxy-5-carboxylate. L-1-Pyrroline-3-hydroxy-5-carboxylate + NAD+ + 2 H2O <=> L-erythro-4-Hydroxyglutamate + NADH + H+ (R04444, EC 1.2.1.88). Catalysed by RHH-type transcriptional regulator, proline utilization regulon repressor / proline dehydrogenase / delta 1-pyrroline-5-carboxylate dehydrogenase: Deval_3067.
* L-erythro-4-Hydroxyglutamate <=> L-1-Pyrroline-3-hydroxy-5-carboxylate. L-1-Pyrroline-3-hydroxy-5-carboxylate + NADP+ + 2 H2O <=> L-erythro-4-Hydroxyglutamate + NADPH + H+ (R04445, EC 1.2.1.88). Catalysed by RHH-type transcriptional regulator, proline utilization regulon repressor / proline dehydrogenase / delta 1-pyrroline-5-carboxylate dehydrogenase: Deval_3067.
* L-erythro-4-Hydroxyglutamate <=> L-4-Hydroxyglutamate semialdehyde. L-erythro-4-Hydroxyglutamate + NADH + H+ <=> L-4-Hydroxyglutamate semialdehyde + NAD+ + H2O (R05051, EC 1.2.1.88). Catalysed by RHH-type transcriptional regulator, proline utilization regulon repressor / proline dehydrogenase / delta 1-pyrroline-5-carboxylate dehydrogenase: Deval_3067.
* Glyoxylate <=> Glycolate. Glycolate + Acceptor <=> Glyoxylate + Reduced acceptor (R00476, EC 1.1.99.14). Catalysed by glycolate dehydrogenase FAD-linked subunit: Deval_0759, Deval_2798; glycolate dehydrogenase iron-sulfur subunit: Deval_2799.
* L-Serine + Glyoxylate <=> Glycine + Hydroxypyruvate. L-Serine + Pyruvate <=> Hydroxypyruvate + L-Alanine (R00585, EC 2.6.1.51). Catalysed by alanine-glyoxylate transaminase / serine-glyoxylate transaminase / serine-pyruvate transaminase: Deval_2883.
* Pyridoxine <=> Pyridoxine phosphate. ATP + Pyridoxine <=> ADP + Pyridoxine phosphate (R01909, EC 2.7.1.35). Catalysed by pyridoxine kinase: Deval_0710.
* Glycine <=> L-Threonine. L-Threonine <=> Glycine + Acetaldehyde (R00751, EC 4.1.2.48). Catalysed by threonine aldolase: Deval_1429.
* Ammonia <=> Hydroxylamine. Ammonia + NAD+ + H2O <=> Hydroxylamine + NADH + H+ (R00143, EC 1.7.99.1). Catalysed by hydroxylamine reductase: Deval_1304, Deval_2345.
* Acetate <=> Acetyl adenylate. ATP + Acetate <=> Diphosphate + Acetyl adenylate (R00316, EC 6.2.1.1). Catalysed by acetyl-CoA synthetase: Deval_0689, Deval_2095, Deval_2742.
* Acetyl adenylate <=> Acetyl-CoA. Acetyl adenylate + CoA <=> AMP + Acetyl-CoA (R00236, EC 6.2.1.1). Catalysed by acetyl-CoA synthetase: Deval_0689, Deval_2095, Deval_2742.
* Pyruvate <=> (R)-Lactate. (R)-Lactate + 2 Ferricytochrome c <=> Pyruvate + 2 Ferrocytochrome c + 2 H+ (R00197, EC 1.1.2.4). Catalysed by D-lactate dehydrogenase (cytochrome): Deval_0352.
* Acetyl phosphate <=> Acetate. Acetyl phosphate + H2O <=> Acetate + Orthophosphate (R00317, EC 3.6.1.7). Catalysed by acylphosphatase: Deval_1100.
* Pyruvate <=> (R)-Lactate. (R)-Lactate + Acceptor <=> Pyruvate + Reduced acceptor (R00297, EC 1.1.99.6). Catalysed by D-lactate dehydrogenase: Deval_0226.
* Pyruvate <=> (S)-Lactate. (S)-Lactate + NAD+ <=> Pyruvate + NADH + H+ (R00703, EC 1.1.1.27). Catalysed by L-lactate dehydrogenase: Deval_0552.
* Pyruvate <=> L-Cysteine. L-Cysteine + H2O <=> Hydrogen sulfide + Pyruvate + Ammonia (R00782, EC 4.4.1.13). Catalysed by cysteine-S-conjugate beta-lyase: Deval_0196.
* L-Cystine <=> Thiocysteine. L-Cystine + H2O <=> Pyruvate + Ammonia + Thiocysteine (R02408, EC 4.4.1.13). Catalysed by cysteine-S-conjugate beta-lyase: Deval_0196.
* L-Cysteate <=> 3-Sulfopyruvate. L-Cysteate + 2-Oxoglutarate <=> 3-Sulfopyruvate + L-Glutamate (R02433, EC 2.6.1.1). Catalysed by aspartate aminotransferase: Deval_2979; aspartate aminotransferase: Deval_0773.
* D-Alanine <=> D-Alanyl-D-alanine. ATP + 2 D-Alanine <=> ADP + Orthophosphate + D-Alanyl-D-alanine (R01150, EC 6.3.2.4). Catalysed by D-alanine-D-alanine ligase: Deval_0301.
* D-Cysteine <=> Pyruvate. D-Cysteine + H2O <=> Hydrogen sulfide + Ammonia + Pyruvate (R01874, EC 4.4.1.15). Catalysed by D-cysteine desulfhydrase: Deval_2444.
* 3-Sulfinylpyruvate <=> 3-Sulfino-L-alanine. 3-Sulfino-L-alanine + 2-Oxoglutarate <=> 3-Sulfinylpyruvate + L-Glutamate (R02619, EC 2.6.1.1). Catalysed by aspartate aminotransferase: Deval_2979; aspartate aminotransferase: Deval_0773.
* L-Cysteine + [Enzyme]-cysteine <=> [Enzyme]-S-sulfanylcysteine. [Enzyme]-cysteine + L-Cysteine <=> [Enzyme]-S-sulfanylcysteine + L-Alanine (R07460, EC 2.8.1.7). Catalysed by cysteine desulfurase: Deval_0610.
* 2-Hydroxyethanesulfonate <=> Acetaldehyde. 2-Hydroxyethanesulfonate <=> Acetaldehyde + Sulfite (R12763, EC 4.4.1.38). Catalysed by isethionate sulfite-lyase: Deval_2606; isethionate sulfite-lyase activating enzyme: Deval_2607.
* Mercaptopyruvate <=> L-Cysteine. L-Cysteine + 2-Oxoglutarate <=> Mercaptopyruvate + Glutamate (R00896, EC 2.6.1.1). Catalysed by aspartate aminotransferase: Deval_2979; aspartate aminotransferase: Deval_0773.
* Methylglyoxal <=> Hydroxyacetone. Methylglyoxal + NADPH + H+ <=> Hydroxyacetone + NADP+ (R02528, EC 1.1.1.-). Catalysed by NADP-dependent alcohol dehydrogenase: Deval_2052.
* Phosphoenolpyruvate <=> Pyruvate. Nucleoside triphosphate + Pyruvate <=> NDP + Phosphoenolpyruvate (R02320, EC 2.7.1.40). Catalysed by pyruvate kinase: Deval_2319.
* Oxaloacetate <=> L-Aspartate. L-Aspartate + H2O + Oxygen <=> Oxaloacetate + Ammonia + Hydrogen peroxide (R00357, EC 1.4.3.16). Catalysed by L-aspartate oxidase: Deval_1494, Deval_2855.
* Glyoxylate <=> Glycolate. Glycolate + NAD+ <=> Glyoxylate + NADH + H+ (R00717, EC 1.1.1.29). Catalysed by glycerate dehydrogenase: Deval_1873.
* 2-Oxoglutarate <=> Succinyl-CoA. 2-Oxoglutarate + CoA + NAD+ <=> Succinyl-CoA + CO2 + NADH + H+ (R08549, EC 1.2.1.105). Catalysed by dihydrolipoyl dehydrogenase: Deval_1864.
* D-Glutamate <=> D-Glutamine. D-Glutamine + H2O <=> D-Glutamate + Ammonia (R01579, EC 3.5.1.2). Catalysed by phosphoribosylformylglycinamidine synthase subunit PurQ / glutaminase: Deval_1671.
* 5'-Methylthioadenosine <=> 5'-S-Methyl-5'-thioinosine. 5'-Methylthioadenosine + H2O <=> 5'-S-Methyl-5'-thioinosine + Ammonia (R09660, EC 3.5.4.31). Catalysed by 5-methylthioadenosine/S-adenosylhomocysteine deaminase: Deval_1478.
* L-Phenylalanine <=> Phenethylamine. L-Phenylalanine <=> Phenethylamine + CO2 (R00699, EC 4.1.1.28). Catalysed by aromatic-L-amino-acid/L-tryptophan decarboxylase: Deval_0798.
* (S)-4-Hydroxymandelate <=> 4-Hydroxyphenylglyoxylate. (S)-4-Hydroxymandelate + Oxygen <=> 4-Hydroxyphenylglyoxylate + Hydrogen peroxide (R06633, EC 1.1.3.46). Catalysed by 4-hydroxymandelate oxidase: Deval_2571.
* Itaconate <=> Itaconyl-CoA. ATP + Itaconate + CoA <=> ADP + Orthophosphate + Itaconyl-CoA (R02404, EC 6.2.1.5). Catalysed by succinyl-CoA synthetase alpha subunit: Deval_1986.
* 6-Deoxy-5-ketofructose 1-phosphate <=> 2-Amino-3,7-dideoxy-D-threo-hept-6-ulosonic acid. L-Aspartate 4-semialdehyde + 6-Deoxy-5-ketofructose 1-phosphate <=> 2-Amino-3,7-dideoxy-D-threo-hept-6-ulosonic acid + Hydroxypyruvaldehyde phosphate (R08568, EC 2.2.1.10). Catalysed by fructose-bisphosphate aldolase / 2-amino-3,7-dideoxy-D-threo-hept-6-ulosonate synthase: Deval_0421.
* 2-Amino-3,7-dideoxy-D-threo-hept-6-ulosonic acid <=> 3-Dehydroquinate. 2-Amino-3,7-dideoxy-D-threo-hept-6-ulosonic acid + H2O + NAD+ <=> 3-Dehydroquinate + Ammonia + NADH + H+ (R08569, EC 1.4.1.24). Catalysed by 3-dehydroquinate synthase II: Deval_0422.
* GTP <=> GMP. GTP + H2O <=> GMP + Diphosphate (R00426, EC 3.6.1.9). Catalysed by nucleoside triphosphate diphosphatase: Deval_1094.
* GTP <=> Guanosine 3'-diphosphate 5'-triphosphate. ATP + GTP <=> AMP + Guanosine 3'-diphosphate 5'-triphosphate (R00429, EC 2.7.6.5). Catalysed by GTP diphosphokinase / guanosine-3',5'-bis(diphosphate) 3'-diphosphatase: Deval_1936.
* Guanosine 3',5'-bis(diphosphate) <=> GDP. Guanosine 3',5'-bis(diphosphate) + H2O <=> GDP + Diphosphate (R00336, EC 3.1.7.2). Catalysed by GTP diphosphokinase / guanosine-3',5'-bis(diphosphate) 3'-diphosphatase: Deval_1936.
* GDP <=> GTP. GTP + Pyruvate <=> GDP + Phosphoenolpyruvate (R00430, EC 2.7.1.40). Catalysed by pyruvate kinase: Deval_2319.
* GTP <=> 3',5'-Cyclic GMP. GTP <=> 3',5'-Cyclic GMP + Diphosphate (R00434, EC 4.6.1.1). Catalysed by adenylate cyclase, class 2: Deval_1693.
* Guanine <=> GMP. GMP + Diphosphate <=> Guanine + 5-Phospho-alpha-D-ribose 1-diphosphate (R01229, EC 2.4.2.22, 2.4.2.8). Catalysed by hypoxanthine phosphoribosyltransferase: Deval_1705; xanthine phosphoribosyltransferase: Deval_0984.
* Xanthine <=> Xanthosine 5'-phosphate. Xanthosine 5'-phosphate + Diphosphate <=> Xanthine + 5-Phospho-alpha-D-ribose 1-diphosphate (R02142, EC 2.4.2.22, 2.4.2.8). Catalysed by hypoxanthine phosphoribosyltransferase: Deval_1705; xanthine phosphoribosyltransferase: Deval_0984.
* Xanthosine 5'-phosphate <=> Xanthosine. Xanthosine 5'-phosphate + H2O <=> Xanthosine + Orthophosphate (R02719, EC 3.1.3.5). Catalysed by 5'/3'-nucleotidase: Deval_1991.
* Xanthosine <=> Xanthine. Xanthosine + Orthophosphate <=> Xanthine + alpha-D-Ribose 1-phosphate (R02297, EC 2.4.2.1). Catalysed by purine-nucleoside phosphorylase: Deval_2076.
* dGTP <=> dGMP. dGTP + H2O <=> dGMP + Diphosphate (R01855, EC 3.6.1.-). Catalysed by XTP/dITP diphosphohydrolase: Deval_2911.
* Deoxyguanosine <=> dGMP. dGMP + H2O <=> Deoxyguanosine + Orthophosphate (R01968, EC 3.1.3.5). Catalysed by 5'/3'-nucleotidase: Deval_1991.
* Deoxyguanosine <=> Guanine. Deoxyguanosine + Orthophosphate <=> Guanine + 2-Deoxy-D-ribose 1-phosphate (R01969, EC 2.4.2.1). Catalysed by purine-nucleoside phosphorylase: Deval_2076.
* GTP <=> dGTP. GTP + Formate <=> dGTP + CO2 + H2O (R11633, EC 1.1.98.6). Catalysed by ribonucleoside-triphosphate reductase (formate): Deval_0271, Deval_2722.
* Tetrahydrofolate <=> 10-Formyltetrahydrofolate. 10-Formyltetrahydrofolate + H2O <=> Formate + Tetrahydrofolate (R00944, EC 3.5.1.10). Catalysed by formyltetrahydrofolate deformylase: Deval_1754.
* Folinic acid <=> 5,10-Methenyltetrahydrofolate. ATP + Folinic acid + H+ <=> ADP + Orthophosphate + 5,10-Methenyltetrahydrofolate (R02301, EC 6.3.3.2). Catalysed by 5-formyltetrahydrofolate cyclo-ligase: Deval_0332.
* Tetrahydrofolate <=> 10-Formyltetrahydrofolate. L-Methionyl-tRNA + 10-Formyltetrahydrofolate <=> Tetrahydrofolate + N-Formylmethionyl-tRNA (R03940, EC 2.1.2.9). Catalysed by methionyl-tRNA formyltransferase: Deval_0008, Deval_2771.
* Tetrahydrofolate <=> 5,10-Methenyltetrahydrofolate. 5'-Phosphoribosylglycinamide + 5,10-Methenyltetrahydrofolate + H2O <=> 5'-Phosphoribosyl-N-formylglycinamide + Tetrahydrofolate (R04326, EC 2.1.2.2). Catalysed by phosphoribosylglycinamide formyltransferase 1: Deval_0677.
* Hydrogen sulfide <=> Thiosulfate. Thiosulfate + Menaquinol <=> Sulfite + Hydrogen sulfide + Menaquinone (R10149, EC 1.8.5.5). Catalysed by thiosulfate reductase / polysulfide reductase chain A: Deval_0198; thiosulfate reductase electron transport protein: Deval_0630.
* Adenylyl sulfate <=> P1,P4-Bis(5'-adenosyl)tetraphosphate. Adenylyl sulfate + ATP <=> Sulfate + P1,P4-Bis(5'-adenosyl)tetraphosphate (R01618, EC 2.7.7.53). Catalysed by ATP adenylyltransferase: Deval_1639.
* AMP <=> Adenosine. ATP + Adenosine <=> ADP + AMP (R00185, EC 2.7.1.20). Catalysed by adenosine kinase: Deval_0913.
* Adenosine <=> Adenine. Adenosine + Orthophosphate <=> Adenine + alpha-D-Ribose 1-phosphate (R01561, EC 2.4.2.1). Catalysed by purine-nucleoside phosphorylase: Deval_2076; purine-nucleoside/S-methyl-5'-thioadenosine phosphorylase / adenosine deaminase: Deval_0331.
* P1,P4-Bis(5'-adenosyl)tetraphosphate <=> ADP. ADP + ATP <=> Orthophosphate + P1,P4-Bis(5'-adenosyl)tetraphosphate (R00126, EC 2.7.7.53). Catalysed by ATP adenylyltransferase: Deval_1639.
* ATP <=> AMP. ATP + H2O <=> AMP + Diphosphate (R00087, EC 3.6.1.9). Catalysed by nucleoside triphosphate diphosphatase: Deval_1094.
* ATP <=> 3',5'-Cyclic AMP. ATP <=> 3',5'-Cyclic AMP + Diphosphate (R00089, EC 4.6.1.1). Catalysed by adenylate cyclase, class 2: Deval_1693.
* dATP <=> dADP. dATP + Pyruvate <=> dADP + Phosphoenolpyruvate (R01138, EC 2.7.1.40). Catalysed by pyruvate kinase: Deval_2319.
* dADP <=> dAMP. ATP + dAMP <=> ADP + dADP (R01547, EC 2.7.4.3). Catalysed by adenylate kinase: Deval_1378.
* dAMP <=> Deoxyadenosine. dAMP + H2O <=> Deoxyadenosine + Orthophosphate (R02088, EC 3.1.3.5). Catalysed by 5'/3'-nucleotidase: Deval_1991.
* Deoxyadenosine <=> Adenine. Deoxyadenosine + Orthophosphate <=> Adenine + 2-Deoxy-D-ribose 1-phosphate (R02557, EC 2.4.2.1). Catalysed by purine-nucleoside phosphorylase: Deval_2076.
* ATP <=> dATP. ATP + Formate <=> dATP + CO2 + H2O (R11634, EC 1.1.98.6). Catalysed by ribonucleoside-triphosphate reductase (formate): Deval_0271, Deval_2722.
* Cob(I)yrinate a,c diamide <=> Adenosyl cobyrinate a,c diamide. Cob(I)yrinate a,c diamide + ATP <=> Adenosyl cobyrinate a,c diamide + Triphosphate (R05220, EC 2.5.1.17). Catalysed by cob(I)alamin adenosyltransferase: Deval_1882.
* Hypoxanthine <=> Adenine. Adenine + H2O <=> Hypoxanthine + Ammonia (R01244, EC 3.5.4.2). Catalysed by adenine deaminase: Deval_0403.
* Hypoxanthine <=> Deoxyinosine. Deoxyinosine + Orthophosphate <=> Hypoxanthine + 2-Deoxy-D-ribose 1-phosphate (R02748, EC 2.4.2.1). Catalysed by purine-nucleoside phosphorylase: Deval_2076.
* IMP <=> Hypoxanthine. IMP + Diphosphate <=> Hypoxanthine + 5-Phospho-alpha-D-ribose 1-diphosphate (R01132, EC 2.4.2.8). Catalysed by hypoxanthine phosphoribosyltransferase: Deval_1705.
* Dimethylallyl diphosphate <=> tRNA containing 6-isopentenyladenosine. Dimethylallyl diphosphate + tRNA adenine <=> Diphosphate + tRNA containing 6-isopentenyladenosine (R01122, EC 2.5.1.75). Catalysed by tRNA dimethylallyltransferase: Deval_1761.
* D-Fructose 1-phosphate <=> Glycerone phosphate. D-Fructose 1-phosphate <=> Glycerone phosphate + D-Glyceraldehyde (R02568, EC 4.1.2.13). Catalysed by fructose-bisphosphate aldolase, class II: Deval_1992; fructose-bisphosphate aldolase / 2-amino-3,7-dideoxy-D-threo-hept-6-ulosonate synthase: Deval_0421.
* D-Mannose <=> D-Mannose 6-phosphate. Protein N(pi)-phospho-L-histidine + D-Mannose <=> Protein histidine + D-Mannose 6-phosphate (R02630, EC 2.7.1.191). Catalysed by mannose PTS system EIIA component: Deval_1660; mannose PTS system EIIC component: Deval_1658; mannose PTS system EIID component: Deval_0763.
* beta-D-Glucose <=> beta-D-Glucose 6-phosphate. ATP + beta-D-Glucose <=> ADP + beta-D-Glucose 6-phosphate (R01600, EC 2.7.1.2). Catalysed by glucokinase: Deval_0954.
* CTP <=> CMP. CTP + H2O <=> CMP + Diphosphate (R00515, EC 3.6.1.9, 3.6.1.-). Catalysed by nucleoside triphosphate diphosphatase: Deval_1094; nucleoside triphosphate pyrophosphatase: Deval_0485.
* CMP <=> Cytidine. CMP + H2O <=> Cytidine + Orthophosphate (R00511, EC 3.1.3.5). Catalysed by 5'/3'-nucleotidase: Deval_1991.
* CDP <=> CMP. ATP + CMP <=> ADP + CDP (R00512, EC 2.7.4.25). Catalysed by CMP/dCMP kinase: Deval_0948.
* dUDP <=> dUMP. ATP + dUMP <=> ADP + dUDP (R02098, EC 2.7.4.9). Catalysed by dTMP kinase: Deval_1989.
* dUMP <=> dCMP. dCMP + H2O <=> dUMP + Ammonia (R01663, EC 3.5.4.12). Catalysed by dCMP deaminase: Deval_1110.
* dUTP <=> UTP. UTP + Formate <=> dUTP + CO2 + H2O (R11635, EC 1.1.98.6). Catalysed by ribonucleoside-triphosphate reductase (formate): Deval_0271, Deval_2722.
* CTP <=> dCTP. CTP + Formate <=> dCTP + CO2 + H2O (R11636, EC 1.1.98.6). Catalysed by ribonucleoside-triphosphate reductase (formate): Deval_0271, Deval_2722.
* L-Serine <=> Dehydroalanine. L-Serine <=> Dehydroalanine + H2O (R00590, EC 4.3.1.17). Catalysed by L-serine dehydratase: Deval_1996.
* L-Serine <=> 5,10-Methylenetetrahydromethanopterin. L-Serine + 5,6,7,8-Tetrahydromethanopterin <=> 5,10-Methylenetetrahydromethanopterin + Glycine + H2O (R09099, EC 2.1.2.1). Catalysed by glycine hydroxymethyltransferase: Deval_1111.
* Heme <=> Heme O. Heme + H2O + trans,trans-Farnesyl diphosphate <=> Heme O + Diphosphate (R07411, EC 2.5.1.141). Catalysed by heme o synthase: Deval_1492.
* Hydroxyproline <=> L-1-Pyrroline-3-hydroxy-5-carboxylate. Hydroxyproline + NAD+ <=> L-1-Pyrroline-3-hydroxy-5-carboxylate + NADH + H+ (R03291, EC 1.5.1.2). Catalysed by pyrroline-5-carboxylate reductase: Deval_2162.
* Hydroxyproline <=> L-1-Pyrroline-3-hydroxy-5-carboxylate. Hydroxyproline + NADP+ <=> L-1-Pyrroline-3-hydroxy-5-carboxylate + NADPH + H+ (R03293, EC 1.5.1.2). Catalysed by pyrroline-5-carboxylate reductase: Deval_2162.
* alpha-D-Ribose 1-phosphate <=> D-Ribose 5-phosphate (R01057, EC 5.4.2.2). Catalysed by phosphoglucomutase: Deval_1859; phosphomannomutase / phosphoglucomutase: Deval_0629.
* UMP <=> UTP. UTP + H2O <=> UMP + Diphosphate (R00662, EC 3.6.1.9, 3.6.1.-). Catalysed by nucleoside triphosphate diphosphatase: Deval_1094; nucleoside triphosphate pyrophosphatase: Deval_0485.
* UMP <=> Uridine. UMP + H2O <=> Uridine + Orthophosphate (R00963, EC 3.1.3.5). Catalysed by 5'/3'-nucleotidase: Deval_1991.
* UMP <=> Uracil. UMP + Diphosphate <=> Uracil + 5-Phospho-alpha-D-ribose 1-diphosphate (R00966, EC 2.4.2.9). Catalysed by uracil phosphoribosyltransferase: Deval_0945; pyrimidine operon attenuation protein / uracil phosphoribosyltransferase: Deval_1277.
* Thiamin diphosphate <=> Thiamin monophosphate. Thiamin diphosphate + H2O <=> Thiamin monophosphate + Orthophosphate (R00615, EC 3.6.1.-). Catalysed by ribosome biogenesis GTPase / thiamine phosphate phosphatase: Deval_2066.
* Thiamin diphosphate <=> Thiamin triphosphate. Thiamin diphosphate + ADP <=> Thiamin triphosphate + AMP (R11319, EC 2.7.4.3). Catalysed by adenylate kinase: Deval_1378.
* Inositol 1-phosphate <=> myo-Inositol. Inositol 1-phosphate + H2O <=> myo-Inositol + Orthophosphate (R01185, EC 3.1.3.25). Catalysed by myo-inositol-1(or 4)-monophosphatase: Deval_1612.
* 2-Polyprenyl-6-methoxy-1,4-benzoquinone <=> 2-Polyprenyl-3-methyl-6-methoxy-1,4-benzoquinone. 2-Polyprenyl-6-methoxy-1,4-benzoquinone + S-Adenosyl-L-methionine <=> 2-Polyprenyl-3-methyl-6-methoxy-1,4-benzoquinone + S-Adenosyl-L-homocysteine (R08774). Catalysed by demethylmenaquinone methyltransferase / 2-methoxy-6-polyprenyl-1,4-benzoquinol methylase: Deval_2931.
* Links Ubiquinol and Ubiquinone. 2 Ubiquinol + Oxygen + 4 H+ <=> 2 Ubiquinone + 2 H2O + 4 H+ (R11325, EC 7.1.1.7). Catalysed by cytochrome bd ubiquinol oxidase subunit I: Deval_3026; cytochrome bd ubiquinol oxidase subunit II: Deval_3025.
* Carboxynorspermidine <=> Norspermidine. Carboxynorspermidine <=> Norspermidine + CO2 (R09082, EC 4.1.1.96). Catalysed by carboxynorspermidine decarboxylase: Deval_0381.
* L-Aspartate 4-semialdehyde <=> L-Homocysteine. Hydrogen sulfide + L-Aspartate 4-semialdehyde + 2 Reduced ferredoxin + 2 H+ <=> L-Homocysteine + H2O + 2 Oxidized ferredoxin (R12505, EC 2.8.1.16). Catalysed by L-aspartate semialdehyde sulfurtransferase: Deval_2713; L-aspartate semialdehyde sulfurtransferase ferredoxin: Deval_1379.
* meso-2,6-Diaminoheptanedioate <=> UDP-N-acetylmuramoyl-L-alanyl-gamma-D-glutamyl-meso-2,6-diaminopimelate. ATP + UDP-N-acetylmuramoyl-L-alanyl-D-glutamate + meso-2,6-Diaminoheptanedioate <=> ADP + Orthophosphate + UDP-N-acetylmuramoyl-L-alanyl-gamma-D-glutamyl-meso-2,6-diaminopimelate (R02788, EC 6.3.2.13). Catalysed by UDP-N-acetylmuramoyl-L-alanyl-D-glutamate--2,6-diaminopimelate ligase: Deval_2314.

The pathway described above: Metabolic pathways - Nitratidesulfovibrio vulgaris RCH1
KEGG pathway dvg01100
